Terpenoid backbone biosynthesis - Enterobacteriaceae bacterium bta3-1
KEGG pathway ebb00900
Organism: Enterobacteriaceae bacterium bta3-1 (Prokaryotes > Bacteria > Enterobacteria > unclassified Enterobacteriaceae)
The steps and any description are KEGG's general ones. This genome's genes are matched to them by orthology.
Only part of this genome's gene assignments is listed here.
Class: Metabolism > Metabolism of terpenoids and polyketides

Terpenoids, also known as isoprenoids, are a large class of natural products consisting of isoprene (C5) units. There are two biosynthetic pathways, the mevalonate pathway and the non-mevalonate pathway or the MEP/DOXP pathway, for the terpenoid building blocks: isopentenyl diphosphate (IPP) and dimethylallyl diphosphate (DMAPP). The action of prenyltransferases then generates higher-order building blocks: geranyl diphosphate (GPP), farsenyl diphosphate (FPP), and geranylgeranyl diphosphate (GGPP), which are the precursors of monoterpenoids (C10), sesquiterpenoids (C15), and diterpenoids (C20), respectively. Condensation of these building blocks gives rise to the precursors of sterols (C30) and carotenoids (C40). The MEP/DOXP pathway is absent in higher animals and fungi, but in green plants the MEP/DOXP and mevalonate pathways co-exist in separate cellular compartments. The MEP/DOXP pathway, operating in the plastids, is responsible for the formation of essential oil monoterpenes and linalyl acetate, some sesquiterpenes, diterpenes, and carotenoids and phytol. The mevalonate pathway, operating in the cytosol, gives rise to triterpenes, sterols, and most sesquiterpenes.

## C5 isoprenoid biosynthesis, non-mevalonate pathway (module M00096, complete in this genome)
Step 1: D-Glyceraldehyde 3-phosphate + Pyruvate <=> 1-Deoxy-D-xylulose 5-phosphate. Pyruvate + D-Glyceraldehyde 3-phosphate <=> 1-Deoxy-D-xylulose 5-phosphate + CO2 (R05636, EC 2.2.1.7). Catalysed by 1-deoxy-D-xylulose-5-phosphate synthase: F652_2281.
Step 2: 1-Deoxy-D-xylulose 5-phosphate => 2-C-Methyl-D-erythritol 4-phosphate. 2-C-Methyl-D-erythritol 4-phosphate + NADP+ <=> 1-Deoxy-D-xylulose 5-phosphate + NADPH + H+ (R05688, EC 1.1.1.267). Catalysed by 1-deoxy-D-xylulose-5-phosphate reductoisomerase: F652_2474.
Step 3: 2-C-Methyl-D-erythritol 4-phosphate => 4-(Cytidine 5'-diphospho)-2-C-methyl-D-erythritol. 2-C-Methyl-D-erythritol 4-phosphate + CTP <=> 4-(Cytidine 5'-diphospho)-2-C-methyl-D-erythritol + Diphosphate (R05633, EC 2.7.7.60). Catalysed by 2-C-methyl-D-erythritol 4-phosphate cytidylyltransferase: F652_4232.
Step 4: 4-(Cytidine 5'-diphospho)-2-C-methyl-D-erythritol => 2-Phospho-4-(cytidine 5'-diphospho)-2-C-methyl-D-erythritol. 4-(Cytidine 5'-diphospho)-2-C-methyl-D-erythritol + ATP <=> 2-Phospho-4-(cytidine 5'-diphospho)-2-C-methyl-D-erythritol + ADP (R05634, EC 2.7.1.148). Catalysed by 4-diphosphocytidyl-2-C-methyl-D-erythritol kinase: F652_983.
Step 5: 2-Phospho-4-(cytidine 5'-diphospho)-2-C-methyl-D-erythritol => 2-C-Methyl-D-erythritol 2,4-cyclodiphosphate. 2-Phospho-4-(cytidine 5'-diphospho)-2-C-methyl-D-erythritol <=> 2-C-Methyl-D-erythritol 2,4-cyclodiphosphate + CMP (R05637, EC 4.6.1.12). Catalysed by 2-C-methyl-D-erythritol 2,4-cyclodiphosphate synthase: F652_4233.
Step 6: 2-C-Methyl-D-erythritol 2,4-cyclodiphosphate => 1-Hydroxy-2-methyl-2-butenyl 4-diphosphate. 2-C-Methyl-D-erythritol 2,4-cyclodiphosphate + 2 Reduced ferredoxin <=> 1-Hydroxy-2-methyl-2-butenyl 4-diphosphate + H2O + 2 Oxidized ferredoxin (R08689, EC 1.17.7.1). Catalysed by (E)-4-hydroxy-3-methylbut-2-enyl-diphosphate synthase: F652_74. Alternatively: 1-Hydroxy-2-methyl-2-butenyl 4-diphosphate + H2O + Oxidized flavodoxin <=> 2-C-Methyl-D-erythritol 2,4-cyclodiphosphate + Reduced flavodoxin (R10859, EC 1.17.7.3). Catalysed by (E)-4-hydroxy-3-methylbut-2-enyl-diphosphate synthase: F652_74.
Step 7: 1-Hydroxy-2-methyl-2-butenyl 4-diphosphate => Isopentenyl diphosphate. 1-Hydroxy-2-methyl-2-butenyl 4-diphosphate + 2 Reduced ferredoxin + 2 H+ <=> Isopentenyl diphosphate + 2 Oxidized ferredoxin + H2O (R05884, EC 1.17.7.4). Catalysed by 4-hydroxy-3-methylbut-2-en-1-yl diphosphate reductase: F652_2657.
Step 8: Isopentenyl diphosphate <=> Dimethylallyl diphosphate (R01123, EC 5.3.3.2). Catalysed by isopentenyl-diphosphate Delta-isomerase: F652_3186.

## C10-C20 isoprenoid biosynthesis, bacteria (module M00364, complete in this genome)
Step 1: Dimethylallyl diphosphate + Isopentenyl diphosphate => Geranyl diphosphate. Dimethylallyl diphosphate + Isopentenyl diphosphate <=> Diphosphate + Geranyl diphosphate (R01658, EC 2.5.1.1). Catalysed by farnesyl diphosphate synthase: F652_2280.
Step 2: Geranyl diphosphate + Isopentenyl diphosphate => trans,trans-Farnesyl diphosphate. Geranyl diphosphate + Isopentenyl diphosphate <=> Diphosphate + trans,trans-Farnesyl diphosphate (R02003, EC 2.5.1.10). Catalysed by farnesyl diphosphate synthase: F652_2280.
Step 3: trans,trans-Farnesyl diphosphate + Isopentenyl diphosphate => Geranylgeranyl diphosphate. Reaction R02061.

## Further reactions
- Acetyl-CoA <=> Acetoacetyl-CoA. 2 Acetyl-CoA <=> CoA + Acetoacetyl-CoA (R00238, EC 2.3.1.9). Catalysed by acetyl-CoA C-acetyltransferase: F652_2869.
- trans-Anhydromevalonate 5-phosphate => Isopentenyl phosphate. trans-Anhydromevalonate 5-phosphate <=> Isopentenyl phosphate + CO2 (R12895, EC 4.1.1.126). Catalysed by flavin prenyltransferase: ubiX (F652_1881), ubiX (F652_1948).
- 1-Hydroxy-2-methyl-2-butenyl 4-diphosphate => Dimethylallyl diphosphate. Dimethylallyl diphosphate + 2 Oxidized ferredoxin + H2O <=> 1-Hydroxy-2-methyl-2-butenyl 4-diphosphate + 2 Reduced ferredoxin + 2 H+ (R08210, EC 1.17.7.4). Catalysed by 4-hydroxy-3-methylbut-2-en-1-yl diphosphate reductase: F652_2657.
- trans,trans-Farnesyl diphosphate => di-trans,poly-cis-Undecaprenyl diphosphate. trans,trans-Farnesyl diphosphate + 8 Isopentenyl diphosphate <=> di-trans,poly-cis-Undecaprenyl diphosphate + 8 Diphosphate (R06447, EC 2.5.1.31). Catalysed by undecaprenyl diphosphate synthase: F652_2473.
- trans,trans-Farnesyl diphosphate => all-trans-Octaprenyl diphosphate. trans,trans-Farnesyl diphosphate + 5 Isopentenyl diphosphate <=> all-trans-Octaprenyl diphosphate + 5 Diphosphate (R09248, EC 2.5.1.90). Catalysed by octaprenyl-diphosphate synthase: F652_3907.

## Modules complete in this genome
- C10-C20 isoprenoid biosynthesis, bacteria (M00364)
- C5 isoprenoid biosynthesis, non-mevalonate pathway (M00096)
